1953131.0 (lanl/friendlyNets): Pentose phosphate pathway
Organism: Armatimonadetes bacterium UBA1398
8 reactions and 7 genes.
The model file names no subsystems; reactions are grouped by the subsystem or pathway that their identifiers have in BiGG, VMH, KEGG or MetaCyc, so a group may be only a fragment of its pathway.

reaction | equation | compartment | EC | gene rule | PMID
rxn00772_c0: ATP:D-ribose 5-phosphotransferase | ATP + D-Ribose => ADP + H+ + ribose-5-phosphate | cytosol | 2.7.1.15 | MCX8052540.1 or MCX8053819.1 or MCX8053200.1 or MCX8053260.1 | -
rxn00777_c0: D-ribose-5-phosphate aldose-ketose-isomerase | ribose-5-phosphate <=> D-Ribulose5-phosphate | cytosol | 5.3.1.6 | MCX8053068.1 | -
rxn01116_c0: D-Ribulose-5-phosphate 3-epimerase | D-Ribulose5-phosphate <=> D-Xylulose5-phosphate | cytosol | 5.1.3.1 | MCX8053173.1 | -
rxn00770_c0: ATP:D-ribose-5-phosphate diphosphotransferase | ATP + ribose-5-phosphate => AMP + H+ + PRPP | cytosol | 2.7.6.1 | - | -
rxn01123_c0: ATP:2-dehydro-3-deoxy-D-gluconate 6-phosphotransferase | 2-keto-3-deoxygluconate + ATP => 2-Keto-3-deoxy-6-phosphogluconate + ADP + H+ | cytosol | 2.7.1.178, 2.7.1.45 | MCX8053061.1 | -
rxn01987_c0: Deoxyribokinase | deoxyribose-5-phosphate + ADP + H+ <=> ATP + Thyminose | cytosol | 2.7.1.15 | MCX8052540.1 or MCX8053819.1 or MCX8053200.1 or MCX8053260.1 | -
rxn01333_c0: sedoheptulose-7-phosphate:D-glyceraldehyde-3-phosphate glyceronetransferase | D-fructose-6-phosphate + D-Erythrose4-phosphate => Glyceraldehyde3-phosphate + Sedoheptulose7-phosphate | cytosol | 2.2.1.2 | - | -
rxn01200_c0: Sedoheptulose-7-phosphate:D-glyceraldehyde-3-phosphate glycolaldehyde transferase | Glyceraldehyde3-phosphate + Sedoheptulose7-phosphate => ribose-5-phosphate + D-Xylulose5-phosphate | cytosol | 2.2.1.1 | - | -